Model Exported from COBRA Toolbox (Porthmeus/MeMoMe): oligosaccharide coenzyme
Organism: an organism or community that the file does not name
5 reactions.

reaction | equation | compartment | EC | gene rule | PMID
dTTP:alpha-D-glucose-1-phosphate thymidylyltransferase | H+ + TTP + Glucose-1-phosphate ⇌ PPi + dTDPglucose | cytosol | 2.7.7.24 | - | -
dTDPglucose 4,6-hydro-lyase | dTDPglucose → H2O + dTDP-4-oxo-6-deoxy-D-glucose | cytosol | 4.2.1.46 | - | -
dTDP-4-dehydro-6-deoxy-D-glucose 3,5-epimerase | dTDP-4-oxo-6-deoxy-D-glucose ⇌ dTDP-4-oxo-L-rhamnose | cytosol | 5.1.3.13 | - | -
dTDP-6-deoxy-L-mannose:NADP+ 4-oxidoreductase | NADP + dTDP-rhamnose ⇌ H+ + NADPH + dTDP-4-oxo-L-rhamnose | cytosol | 1.1.1.133 | - | -
OligosaccLipid | 2 ATP + 4 UDP-glucose + CMP-KDO + dTDP-rhamnose + kdo2-lipid a + 4 ADP-L-glycero-D-manno-heptose → 6 ADP + CMP + 4 UDP + dTDP + core oligosaccharide lipid A | cytosol | - | - | -